One subsystem of FNED7-bin-1_model_KBase_model (celawson87/reverseEcology), a genome-scale metabolic model of an organism or community that the file does not name: 10 reactions and 9 genes.
The model file names no subsystems; reactions are grouped by the subsystem or pathway that their identifiers have in BiGG, VMH, KEGG or MetaCyc, so a group may be only a fragment of its pathway.

1. (S)-malate:NAD+ oxidoreductase, EC 1.1.1.299, 1.1.1.37
   NAD + L-Malate ⇌ NADH + Oxaloacetate + H+  (cytosol_0)
   Genes: ((FNED7-bin-1.genome.CDS.1649)) or ((FNED7-bin-1.genome.CDS.1649))

2. acetyl CoA oxaloacetate C acetyltransferase thioester hydrolysing, EC 2.3.3.1, 2.3.3.16, 2.3.3.3
   H2O + Acetyl-CoA + Oxaloacetate → CoA + H+ + Citrate  (cytosol_0)
   Genes: ((FNED7-bin-1.genome.CDS.2563)) or ((FNED7-bin-1.genome.CDS.2345))

3. citrate hydro lyase cis aconitate forming, EC 4.2.1.3, 4.2.1.4
   Citrate ⇌ H2O + cis-Aconitate  (cytosol_0)
   Genes: FNED7-bin-1.genome.CDS.2952

4. isocitrate hydro lyase cis aconitate forming, EC 4.2.1.3
   Isocitrate ⇌ H2O + cis-Aconitate  (cytosol_0)
   Genes: FNED7-bin-1.genome.CDS.2952

5. Succinate:CoA ligase (ADP-forming), EC 6.2.1.5
   ATP + CoA + Succinate ⇌ ADP + Phosphate + Succinyl-CoA  (cytosol_0)
   Genes: (FNED7-bin-1.genome.CDS.1656) and (FNED7-bin-1.genome.CDS.1655)

6. S malate hydro lyase fumarate forming, EC 4.2.1.2
   L-Malate ⇌ H2O + Fumarate  (cytosol_0)
   Genes: FNED7-bin-1.genome.CDS.1596

7. Isocitrate:NADP+ oxidoreductase (decarboxylating), EC 1.1.1.42
   NADP + Isocitrate ⇌ NADPH + H+ + Oxalosuccinate  (cytosol_0)
   Genes: FNED7-bin-1.genome.CDS.1648

8. oxalosuccinate carboxy lyase 2 oxoglutarate forming, EC 1.1.1.42, 4.1.1.-
   H+ + Oxalosuccinate → CO2 + 2-Oxoglutarate  (cytosol_0)
   Genes: FNED7-bin-1.genome.CDS.1648

9. 2-Oxoglutarate:Thiamin diphosphate 2-oxidoreductase(decarboxylating, EC 1.2.4.2
   2-Oxoglutarate + TPP + H+ → CO2 + 3-Carboxy-1-hydroxypropyl-ThPP  (cytosol_0)
   Genes: FNED7-bin-1.genome.CDS.1562

10. 3-Carboxy-1-hydroxypropyl-ThPP:lipoamde, EC 1.2.4.2
   Lipoamide + 3-Carboxy-1-hydroxypropyl-ThPP ⇌ TPP + S-Succinyldihydrolipoamide  (cytosol_0)
   Genes: FNED7-bin-1.genome.CDS.1562

Subsystem: Citrate cycle (TCA cycle)